AGORA2 Campylobacter jejuni subsp jejuni LMG 23264, a genome-scale metabolic model of Campylobacter jejuni subsp jejuni LMG 23264: subsystems with one or two reactions

1. 2-Dehydro-3-deoxy-L-arabinonate hydro-lyase, EC 4.2.1.43
   2-Dehydro-3-deoxy-L-pentonate → 2,5-Dioxopentanoate + H2O  (cytosol)
   Genes: WP_002875642.1 or CJE110_RS00365
Subsystem: Ascorbate and aldarate metabolism

1. 4-oxalocrotonate tautomerase, EC 5.3.2.6
   2-Hydroxymuconate ⇌ 4-Oxalocrotonate  (cytosol)
   Genes: CJE110_RS05705
2. 4-carboxymuconolactone decarboxylase, EC 4.1.1.44
   2-Carboxy-2,5-dihydro-5-oxofuran-2-acetate + H+ → 5-Oxo-4,5-dihydrofuran-2-acetate + CO2  (cytosol)
   Genes: CJE110_RS03255 or WP_002854779.1
Subsystem: Benzoate degradation

1. (3S)-3-Hydroxyacyl-CoA:NAD+ oxidoreductase
   (Hydroxymethylphenyl)succinyl-CoA + NAD+ ⇌ Benzoylsuccinyl-CoA + H+ + NADH  (cytosol)
   Genes: WP_002858316.1
2. 4-Carboxymethyl-4-methylbut-2-en-1,4-olide methylmutase
   4-Methylmuconolactone ⇌ 3-Methylmuconolactone  (cytosol)
   Genes: WP_002852194.1
Subsystem: Toluene degradation

1. 4 hydroxybenzoate carboxy lyase phenol forming
   4-hydroxybenzoate + H+ ⇌ CO2 + Phenol  (cytosol)
   Genes: CJE110_RS04165
2. Acylamide aminohydrolase, EC 3.5.1.4
   Benzamide + H2O → benzoate + Ammonium  (cytosol)
   Genes: CJE110_RS01585
Subsystem: Aminobenzoate degradation

1. UDP-apiose:apigenin 7-O-beta-D-glucoside 2-O-beta-D-apiofuranosyltransferase
   Apigenin 7-O-beta-D-glucoside + UDP-apiose ⇌ Apigenin 7-O-[beta-D-apiosyl-(1->2)-beta-D-glucoside] + H+ + UDP  (cytosol)
   Genes: CJE110_RS06845
Subsystem: Plant polysaccharide degradation

1. Acetyl-CoA:cortisol O-acetyltransferase
   Acetyl-CoA + cortisol ⇌ CoA + Hydrocortisone acetate  (cytosol)
   Genes: WP_002852612.1
2. 3alpha,7alpha,24-trihydroxy-5beta-cholestanoyl-CoA oxidoreductase (NAD)
   25(S)-trihydroxycoprostanoyl-CoA + NAD+ ⇌ 3a,7a-Dihydroxy-5b-24-oxocholestanoyl-CoA + H+ + NADH  (cytosol)
   Genes: WP_002858316.1
Subsystem: Steroid metabolism

1. Adenine Phosphoribosyltransferase, EC 2.4.2.7, 2.4.2.8
   Adenine + 5-Phospho-alpha-D-ribose 1-diphosphate → AMP + Diphosphate  (cytosol)
   Genes: WP_002859569.1 or CJE110_RS02165
2. uracil phosphoribosyltransferase, EC 2.4.2.9
   5-Phospho-alpha-D-ribose 1-diphosphate + uracil → Diphosphate + UMP  (cytosol)
   Genes: unknown gene and (WP_002871653.1 or CJE110_RS03120)
Subsystem: Nucleotide salvage pathway

1. Benzamide diffusion extracellular to periplasm
   Benzamide [extracellular space] ⇌ Benzamide [periplasm]
Subsystem: Transport, extracellular

1. (3S)-citryl-CoA oxaloacetate-lyase (acetyl-CoA-forming)
   (3S)-Citryl-CoA ⇌ Acetyl-CoA + H+ + Oxaloacetate  (cytosol)
   Genes: CJE110_RS04095 or WP_002859067.1
Subsystem: C5-branched dibasic acid metabolism

1. Diphosphomevalonate Decarboxylase, Cytosol
   (R)-5-Diphosphomevalonate + ATP → ADP + CO2 + Isopentenyl diphosphate + phosphate  (cytosol)
   Genes: WP_002875336.1
2. (2E,6E)-farnesyl-diphosphate diphosphate-lyase(alpha-farnesene-forming)
   Farnesyl diphosphate ⇌ alpha-Farnesene + Diphosphate  (cytosol)
   Genes: CJE110_RS07885 or WP_002851463.1
Subsystem: Squalene and cholesterol synthesis

1. glutamyl-tRNA reductase, EC 1.2.1.70
   L-Glutamyl-tRNA(Glu) + H+ + NADPH → L-Glutamate 1-semialdehyde + NADP+ + tRNA (Glu)  (cytosol)
   Genes: WP_002874862.1 or CJE110_RS08900
2. Glutamyl-tRNA synthetase, EC 6.1.1.17
   ATP + L-glutamate + tRNA (Glu) → AMP + L-Glutamyl-tRNA(Glu) + Diphosphate  (cytosol)
   Genes: CJE110_RS03130
Subsystem: tRNA Charging

1. 3-Sulfoalanine Carboxy-Lyase, EC 4.1.1.15, 4.1.1.29
   L-cysteate(1-) + H+ → CO2 + Taurine  (cytosol)
   Genes: CJE110_RS04940 or WP_010891885.1
2. L-arginine:taurine amidinotransferase
   L-arginine + Taurine ⇌ Ornithine + Taurocyamine  (cytosol)
   Genes: CJE110_RS01940 or WP_002851728.1
Subsystem: Taurine and hypotaurine metabolism

1. [Protein]-L-serine epimerase
   Protein serine ⇌ [Protein]-D-serine  (cytosol)
   Genes: WP_002871893.1 or CJE110_RS07975
2. ATP:protein-L-histidine N(pi)-phosphotransferase
   ATP + Protein histidine → ADP + H+ + Protein N-pros-phosphohistidine  (cytosol)
   Genes: CJE110_RS08490 or WP_002874886.1
Subsystem: Histone phosphorylation

1. cis-2-Methyl-5-isopropylhexa-2,5-dienal dehydrogenase
   cis-2-Methyl-5-isopropylhexa-2,5-dienal + H2O + NAD+ ⇌ cis-2-Methyl-5-isopropylhexa-2,5-dienoic acid + 2 H+ + NADH  (cytosol)
   Genes: CJE110_RS02350 or WP_002875384.1
2. trans-2-Methyl-5-isopropylhexa-2,5-dienal dehydrogenase
   H2O + NAD+ + trans-2-Methyl-5-isopropylhexa-2,5-dienal ⇌ 2 H+ + NADH + trans-2-Methyl-5-isopropylhexa-2,5-dienoic acid  (cytosol)
   Genes: WP_002875384.1 or CJE110_RS02350
Subsystem: Limonene and pinene degradation

1. Spore photoproduct lyase (EC 4.1.99.-)
   2-Methylnaphthalene + Fumarate → Naphthyl-2-methyl-succinic acid  (cytosol)
   Genes: WP_002852104.1
Subsystem: Naphthalene degradation

1. (Z)-phenylacetaldehyde-oxime hydro-lyase
   (Z)-Phenylacetaldehyde oxime ⇌ Benzyl cyanide + H2O  (cytosol)
   Genes: WP_002852617.1 or CJE110_RS01405
Subsystem: Cyanoamino acid metabolism

1. Inorganic Diphosphatase, EC 3.6.1.1
   H2O + Diphosphate → H+ + 2 phosphate  (cytosol)
   Genes: WP_002867724.1 or CJE110_RS00980
Subsystem: Oxidative phosphorylation

1. Sedoheptulose 1,7-bisphosphate 1-phosphohydrolase
   H2O + Sedoheptulose 1,7-bisphosphate → phosphate + Sedoheptulose 7-phosphate  (cytosol)
   Genes: CJE110_RS01260
Subsystem: Carbon fixation in photosynthetic organisms

1. Sucrose:sucrose 1F-beta-D-fructosyltransferase
   2 Sucrose ⇌ 1F-beta-D-Fructosylsucrose + D-glucose  (cytosol)
   Genes: CJE110_RS08215 or WP_002853580.1 or WP_002873224.1
Subsystem: Starch and sucrose metabolism

1. S-Adenosyl-L-methionine:unsaturated-phospholipid methyltransferase
   S-Adenosyl-L-methionine + Phospholipid olefinic fatty acid ⇌ S-Adenosyl-L-homocysteine + H+ + Phospholipid methylene fatty acid  (cytosol)
   Genes: CJE110_RS03630
Subsystem: Isoquinoline alkaloid biosynthesis

1. Selenophosphate Synthase, EC 2.7.9.3
   ATP + H2O + Selenide → AMP + phosphate + Selenophosphate  (cytosol)
   Genes: CJE110_RS07365
Subsystem: Selenoamino acid metabolism

1. Alcohol Dehydrogenase Bile Acid Biosynthesis
   NAD+ + 5beta-cholestane-3alpha,7alpha,26-triol ⇌ H+ + NADH + 3alpha,7alpha-dihydroxy-5beta-cholestan-26-al  (cytosol)
   Genes: CJE110_RS03230 or WP_002864264.1
Subsystem: Bile acid synthesis